Organism: Homo sapiens
Category: Metabolic

Summary:
A triglyceride (TG, triacylglycerol, TAG, or triacylglyceride) is an ester derived from glycerol and three fatty acids. Triglycerides are the main constituents of body fat in humans and other animals, as well as vegetable fat. They are also present in the blood to enable the bidirectional transference of adipose fat and blood glucose from the liver, and are a major component of human skin oils. (Wikipedia) De novo biosynthesis of triglycerides is also known as the phosphatidic acid pathway, and it is mainly associated with the liver and adipose tissue. All membrane-localized enzymes are coloured dark green in the image. First, dihydroxyacetone phosphate (or glycerone phosphate) from glycolysis is used by the cytosolic enzyme glycerol-3-phosphate dehydrogenase [NAD(+)] to synthesize sn-glycerol 3-phosphate. Second, the mitochondrial outer membrane enzyme glycerol-3-phosphate acyltransferase esterifies an acyl-group to the sn-1 position of sn-glycerol 3-phosphate to form 1-acyl-sn-glycerol 3-phosphate (lysophosphatidic acid or LPA). The next three steps are localized to the endoplasmic reticulum membrane. The enzyme 1-acyl-sn-glycerol-3-phosphate acyltransferase converts LPA into phosphatidic acid (1,2-diacyl-sn-glycerol 3-phosphate) by esterifying an acyl-group to the sn-2 position of the glycerol backbone. Next, magnesium-dependent phosphatidate phosphatase catalyzes the conversion of phosphatidic acid into diacylglycerol. Last, the enzyme diacylglycerol O-acyltransferase synthesizes triacylglycerol from diacylglycerol and a fatty acyl-CoA.

Reactions and transport:
1. NADH + Dihydroxyacetone phosphate + Hydrogen Ion => NAD + Glycerol 3-phosphate; enzyme: Glycerol-3-phosphate dehydrogenase [NAD(+)], cytoplasmic (GPD1)
2. Isoheneicosanoyl-CoA + Glycerol 3-phosphate => Coenzyme A + LPA(i-21:0/0:0); enzyme: Glycerol-3-phosphate acyltransferase 1, mitochondrial (GPAM)
3. Eicosanoyl-CoA + LPA(i-21:0/0:0) => Coenzyme A + PA(i-21:0/20:0); enzyme: 1-acyl-sn-glycerol-3-phosphate acyltransferase alpha (AGPAT1)
4. Water + PA(i-21:0/20:0) => DG(i-21:0/20:0/0:0) + Phosphate; enzyme: Phosphatidate phosphatase LPIN1 (LPIN1)
5. Isododecanoyl-CoA + DG(i-21:0/20:0/0:0) => Coenzyme A + TG(i-21:0/20:0/i-12:0); enzyme: Diacylglycerol O-acyltransferase 1 (DGAT1)

Linked pathways:
Glycolysis via Dihydroxyacetone phosphate

Proteins:
Glycerol-3-phosphate acyltransferase 1, mitochondrial (GPAM, Q9HCL2); Glycerol-3-phosphate dehydrogenase [NAD(+)], cytoplasmic (GPD1, P21695); 1-acyl-sn-glycerol-3-phosphate acyltransferase alpha (AGPAT1, Q99943); Diacylglycerol O-acyltransferase 1 (DGAT1, O75907); Phosphatidate phosphatase LPIN1 (LPIN1, Q14693)

Metabolites:
Coenzyme A; DG(i-21:0/20:0/0:0); Dihydroxyacetone phosphate; Eicosanoyl-CoA; Glycerol 3-phosphate; Hydrogen Ion; Isododecanoyl-CoA; Isoheneicosanoyl-CoA; LPA(i-21:0/0:0); NAD; NADH; PA(i-21:0/20:0); Phosphate; TG(i-21:0/20:0/i-12:0); Water

References:
PMID 18238778, PMID 21873652, PMID 16214399, PMID 8944226, PMID 24549054, PMID 7772607, PMID 14702039, PMID 17974005

Pathway: De Novo Triacylglycerol Biosynthesis TG(i-21:0/20:0/i-12:0) (SMP0040987, PW041891)